Pathway: Folate biosynthesis - Listeria monocytogenes serotype 4b LL195
KEGG pathway lmog00790
Organism: Listeria monocytogenes serotype 4b LL195 (Prokaryotes > Bacteria > Bacilli > Listeria)
Derived from the reference map by orthology, which does not show that the pathway is active here.
Class: Metabolism > Metabolism of cofactors and vitamins

Tetrahydrofolate biosynthesis, GTP => THF (module M00126, complete in this genome):
(1) GTP => Formamidopyrimidine nucleoside triphosphate. GTP + H2O <=> Formamidopyrimidine nucleoside triphosphate (R00428, EC 3.5.4.16). Catalysed by GTP cyclohydrolase IA: folE (BN389_19580).
(2) Formamidopyrimidine nucleoside triphosphate => 2,5-Diaminopyrimidine nucleoside triphosphate. Formamidopyrimidine nucleoside triphosphate + H2O <=> 2,5-Diaminopyrimidine nucleoside triphosphate + Formate (R05046, EC 3.5.4.16). Catalysed by GTP cyclohydrolase IA: folE.
(3) 2,5-Diaminopyrimidine nucleoside triphosphate <=> 2,5-Diamino-6-(5'-triphosphoryl-3',4'-trihydroxy-2'-oxopentyl)-amino-4-oxopyrimidine (R05048, EC 3.5.4.16). Catalysed by GTP cyclohydrolase IA: folE.
(4) 2,5-Diamino-6-(5'-triphosphoryl-3',4'-trihydroxy-2'-oxopentyl)-amino-4-oxopyrimidine => 7,8-Dihydroneopterin 3'-triphosphate. 7,8-Dihydroneopterin 3'-triphosphate + H2O <=> 2,5-Diamino-6-(5'-triphosphoryl-3',4'-trihydroxy-2'-oxopentyl)-amino-4-oxopyrimidine (R04639, EC 3.5.4.16). Catalysed by GTP cyclohydrolase IA: folE.
(5) 7,8-Dihydroneopterin 3'-triphosphate => Dihydroneopterin phosphate. 7,8-Dihydroneopterin 3'-triphosphate + H2O <=> Dihydroneopterin phosphate + Diphosphate (R04638, EC 3.6.1.67). Catalysed by dihydroneopterin triphosphate diphosphatase: BN389_26680.
(6) Dihydroneopterin phosphate => 7,8-Dihydroneopterin. Reaction R04621. No gene is listed for this step.
(7) 7,8-Dihydroneopterin => 6-(Hydroxymethyl)-7,8-dihydropterin. 7,8-Dihydroneopterin <=> Glycolaldehyde + 6-(Hydroxymethyl)-7,8-dihydropterin (R03504, EC 4.1.2.25). Catalysed by 7,8-dihydroneopterin aldolase/epimerase/oxygenase: folB (BN389_02390).
(8) 6-(Hydroxymethyl)-7,8-dihydropterin => 6-Hydroxymethyl-7,8-dihydropterin diphosphate. ATP + 6-(Hydroxymethyl)-7,8-dihydropterin <=> AMP + 6-Hydroxymethyl-7,8-dihydropterin diphosphate (R03503, EC 2.7.6.3). Catalysed by 2-amino-4-hydroxy-6-hydroxymethyldihydropteridine diphosphokinase: folK (BN389_02400).
(9) From the product of step 7: 6-(Hydroxymethyl)-7,8-dihydropterin => Dihydropteroate. 6-(Hydroxymethyl)-7,8-dihydropterin + 4-Aminobenzoate <=> Dihydropteroate + H2O (R03066, EC 2.5.1.15). Catalysed by dihydropteroate synthase: sul (BN389_02380).
(10) From the product of step 8: 6-Hydroxymethyl-7,8-dihydropterin diphosphate => Dihydropteroate. 6-Hydroxymethyl-7,8-dihydropterin diphosphate + 4-Aminobenzoate <=> Diphosphate + Dihydropteroate (R03067, EC 2.5.1.15). Catalysed by dihydropteroate synthase: sul.
(11) Dihydropteroate => Dihydrofolate. ATP + Dihydropteroate + L-Glutamate <=> ADP + Orthophosphate + Dihydrofolate (R02237, EC 6.3.2.12, 6.3.2.17). Catalysed by dihydrofolate synthase / folylpolyglutamate synthase: folC (BN389_15760).
(12) Dihydrofolate <=> Tetrahydrofolate. Tetrahydrofolate + NAD+ <=> Dihydrofolate + NADH + H+ (R00936, EC 1.5.1.3). Catalysed by dihydrofolate reductase: dfrA (BN389_18990). Alternatively: Tetrahydrofolate + NADP+ <=> Dihydrofolate + NADPH + H+ (R00939, EC 1.5.1.3). Catalysed by dihydrofolate reductase: dfrA.

Molybdenum cofactor biosynthesis, GTP => molybdenum cofactor (module M00880, complete in this genome):
(1) GTP => (8S)-3',8-Cyclo-7,8-dihydroguanosine 5'-triphosphate. GTP + S-Adenosyl-L-methionine + Reduced acceptor <=> (8S)-3',8-Cyclo-7,8-dihydroguanosine 5'-triphosphate + 5'-Deoxyadenosine + L-Methionine + Acceptor (R09394, EC 4.1.99.22). Catalysed by GTP 3',8-cyclase: moaA (BN389_10780).
(2) (8S)-3',8-Cyclo-7,8-dihydroguanosine 5'-triphosphate => Precursor Z. (8S)-3',8-Cyclo-7,8-dihydroguanosine 5'-triphosphate + H2O <=> Precursor Z + Diphosphate (R11372, EC 4.6.1.17). Catalysed by cyclic pyranopterin monophosphate synthase: moaC (BN389_10770).
(3) Precursor Z => Molybdopterin. Precursor Z + 2 Thiocarboxy-[sulfur-carrier protein] <=> Molybdopterin + 2 Sulfur-carrier protein (R09395, EC 2.8.1.12). Catalysed by molybdopterin synthase catalytic subunit: moaE (BN389_10750).
(4) Molybdopterin => Adenylated molybdopterin. ATP + Molybdopterin <=> Diphosphate + Adenylated molybdopterin (R09726, EC 2.7.7.75). Catalysed by molybdopterin adenylyltransferase: moaB (BN389_10790).
(5) Adenylated molybdopterin => Molybdoenzyme molybdenum cofactor. Adenylated molybdopterin + Molybdate <=> Molybdoenzyme molybdenum cofactor + AMP + H2O (R09735, EC 2.10.1.1). Catalysed by molybdopterin molybdotransferase: moeA (BN389_10730).

Further reactions:
7,8-Dihydroneopterin => 7,8-Dihydroxanthopterin. 7,8-Dihydroneopterin + Oxygen <=> 7,8-Dihydroxanthopterin + Formate + Glycolaldehyde (R11037, EC 1.13.11.81). Catalysed by 7,8-dihydroneopterin aldolase/epimerase/oxygenase: folB.
7,8-Dihydroneopterin <=> 7,8-Dihydromonapterin (R11073, EC 5.1.99.8). Catalysed by 7,8-dihydroneopterin aldolase/epimerase/oxygenase: folB.
Dihydrofolate <=> Folate. Dihydrofolate + NAD+ <=> Folate + NADH + H+ (R02235, EC 1.5.1.3). Catalysed by dihydrofolate reductase: dfrA.
Folate => Tetrahydrofolate. Tetrahydrofolate + 2 NAD+ <=> Folate + 2 NADH + 2 H+ (R00937, EC 1.5.1.3). Catalysed by dihydrofolate reductase: dfrA.
Tetrahydrofolate <=> THF-L-glutamate. ATP + Tetrahydrofolate + L-Glutamate <=> ADP + Orthophosphate + THF-L-glutamate (R00942, EC 6.3.2.17). Catalysed by dihydrofolate synthase / folylpolyglutamate synthase: folC.
Folate => Tetrahydrofolate. Tetrahydrofolate + 2 NADP+ <=> Folate + 2 NADPH + 2 H+ (R00940, EC 1.5.1.3). Catalysed by dihydrofolate reductase: dfrA.
Dihydrofolate <=> Folate. Dihydrofolate + NADP+ <=> Folate + NADPH + H+ (R02236, EC 1.5.1.3). Catalysed by dihydrofolate reductase: dfrA.
7,8-Dihydrobiopterin => Tetrahydrobiopterin. Tetrahydrobiopterin + NADP+ <=> 7,8-Dihydrobiopterin + NADPH + H+ (R11765, EC 1.5.1.3). Catalysed by dihydrofolate reductase: dfrA.
Chorismate => 4-Amino-4-deoxychorismate. Chorismate + L-Glutamine <=> 4-Amino-4-deoxychorismate + L-Glutamate (R01716, EC 2.6.1.85). Catalysed by para-aminobenzoate synthetase / 4-amino-4-deoxychorismate lyase: pabB (BN389_27250).
4-Amino-4-deoxychorismate => 4-Aminobenzoate. 4-Amino-4-deoxychorismate <=> 4-Aminobenzoate + Pyruvate (R05553, EC 4.1.3.38). Catalysed by para-aminobenzoate synthetase / 4-amino-4-deoxychorismate lyase: pabB.
THF-polyglutamate <=> THF-polyglutamate. ATP + THF-polyglutamate(n) + L-Glutamate <=> ADP + Orthophosphate + THF-polyglutamate(n+1) (R04241, EC 6.3.2.17). Catalysed by dihydrofolate synthase / folylpolyglutamate synthase: folC.

Modules complete in this genome:
Tetrahydrofolate biosynthesis, GTP => THF (M00126)
Molybdenum cofactor biosynthesis, GTP => molybdenum cofactor (M00880)
